One subsystem of MYb121 (Mvgnu/glyclact), a genome-scale metabolic model of an organism or community that the file does not name: 4 reactions and 4 genes.
The model file names no subsystems; reactions are grouped by the subsystem or pathway that their identifiers have in BiGG, VMH, KEGG or MetaCyc, so a group may be only a fragment of its pathway.

reaction | equation | compartment | EC | gene rule | PMID
Glycerol-3-phosphate dehydrogenase (FAD) | FAD + Glycerol 3-phosphate <=> Dihydroxyacetone phosphate + FADH2 | cytosol | 1.1.5.3, 1.1.99.5 | IDEJOOOH_02517 | -
Inositol 2-dehydrogenase | Myo-Inositol + NAD+ => 2-Inosose + H+ + NADH | cytosol | 1.1.1.18 | IDEJOOOH_00118 or IDEJOOOH_02740 or IDEJOOOH_04486 | -
3-oxoacid CoA-transferase (Succinyl-CoA: acetoacetate) | Acetoacetate + Succinyl-CoA <=> Acetoacetyl-CoA + Succinate | cytosol | 2.8.3.5 | - | -
Vinylacetyl-CoA Delta-isomerase | Vinylacetyl-CoA <=> Crotonoyl-CoA | cytosol | 5.3.3.3 | - | -

Genes: IDEJOOOH_02517, IDEJOOOH_00118, IDEJOOOH_02740, IDEJOOOH_04486

Subsystem: Central Metabolism